Retinol metabolism in Bacillus cereus (strain Q1)
Subsystem of Path2Models BMID000000140818, a genome-scale metabolic model of Bacillus cereus (strain Q1). It holds 3 reactions and 9 genes.
The model assigns no subsystems; reactions are grouped by the KEGG pathway of their KEGG reaction, so a group may be only a fragment of its pathway. Arrows are two-way because the pipeline did not curate directions.

1. retinol:NAD+ oxidoreductase (MNXR4592_i), EC 1.1.1.1, 1.1.1.105
   H(+) + NADH(2-) + retinal ⇌ all-trans-retinol + NAD(+)  (intracellular)
   Genes: BCQ_2203 or BCQ_2464 or BCQ_2941 or BCQ_3303 or BCQ_PI181

2. retinol: NADP+ oxidoreductase (MNXR4593_i), EC 1.1.1.-, 1.1.1.105, 1.1.1.300
   H(+) + retinal + NADPH ⇌ all-trans-retinol + NADP(+)  (intracellular)
   Genes: BCQ_2203 or BCQ_2464 or BCQ_2941 or BCQ_3303 or BCQ_PI181

3. retinyl-palmitate palmitohydrolase (MNXR6164_i), EC 3.1.1.-, 3.1.1.1, 3.1.1.13, 3.1.1.21, 3.1.1.3, 3.1.1.64
   H2O + all-trans-retinyl palmitate ⇌ H(+) + palmitate + all-trans-retinol  (intracellular)
   Genes: MetaCyc_GJ7M_1999_MONOMER or MetaCyc_GJ7M_2572_MONOMER or MetaCyc_GJ7M_3429_MONOMER or MetaCyc_GJ7M_4922_MONOMER

Genes: BCQ_2203, BCQ_2464, BCQ_2941, BCQ_3303, BCQ_PI181, MetaCyc_GJ7M_1999_MONOMER, MetaCyc_GJ7M_2572_MONOMER, MetaCyc_GJ7M_3429_MONOMER, MetaCyc_GJ7M_4922_MONOMER